AGORA 1.03 Bacteroides uniformis ATCC 8492: Purine catabolism
Organism: Bacteroides uniformis ATCC 8492
11 reactions and 7 genes.

1. 5aizc decarboxylase
   5-amino-1-(5-phospho-D-ribosyl)imidazole-4-carboxylate + H+ => 5-amino-1-(5-phospho-D-ribosyl)imidazole + CO2  (cytosol)
   Genes: 411479.1.peg.3415

2. R06605 (unclear reaction, KEGG)
   5-Hydroxy-2-oxo-4-ureido-2,5-dihydro-1H-imidazole-5-carboxylate + H+ => (R)-Allantoin + CO2  (cytosol)

3. 2-oxo-4-hydroxy-4-carboxy-5-ureidoimidazoline decarboxylase
   5-Hydroxy-2-oxo-4-ureido-2,5-dihydro-1H-imidazole-5-carboxylate + H+ => Allantoin + CO2  (cytosol)

4. RE3352C
   5-Hydroxyisourate + H2O <=> Allantoin + CO2  (cytosol)

5. 5-Nucleotidase (IMP), EC 3.1.3.5, 3.1.3.99
   H2O + IMP => Inosine + phosphate  (cytosol)
   Genes: 411479.1.peg.2180 or (411479.1.peg.691 and 411479.1.peg.693)

6. Purine-Nucleoside Phosphorylase (Inosine), EC 2.4.2.1, 2.4.2.15
   Inosine + phosphate <=> Hypoxanthine + alpha-D-Ribose 1-phosphate  (cytosol)
   Genes: 411479.1.peg.1666 or 411479.1.peg.2516

7. Purine-Nucleoside Phosphorylase (Deoxyinosine), EC 2.4.2.1, 2.4.2.4
   Deoxyinosine + phosphate <=> 2-Deoxy-D-ribose 1-phosphate + Hypoxanthine  (cytosol)
   Genes: 411479.1.peg.1666 or 411479.1.peg.2516

8. Purine-Nucleoside Phosphorylase (Deoxyadenosine), EC 2.4.2.1
   2-deoxyadenosine + phosphate <=> 2-Deoxy-D-ribose 1-phosphate + Adenine  (cytosol)
   Genes: 411479.1.peg.1666 or 411479.1.peg.2516

9. Purine-Nucleoside Phosphorylase (Deoxyguanosine), EC 2.4.2.1, 2.4.2.4
   Deoxyguanosine + phosphate <=> 2-Deoxy-D-ribose 1-phosphate + Guanine  (cytosol)
   Genes: 411479.1.peg.1666 or 411479.1.peg.2516

10. Purine-Nucleoside Phosphorylase (Guanosine), EC 2.4.2.1, 2.4.2.15
   Guanosine + phosphate <=> Guanine + alpha-D-Ribose 1-phosphate  (cytosol)
   Genes: 411479.1.peg.1666 or 411479.1.peg.2516

11. Xanthine phosphoribosyltransferase, reversible
   Diphosphate + Xanthosine 5-phosphate <=> 5-Phospho-alpha-D-ribose 1-diphosphate + Xanthine  (cytosol)
   Genes: 411479.1.peg.66